umbelliferone biosynthesis in an organism or community that the file does not name
Subsystem of filtered-Reactions.tbl (DriesClose/Validation-PaRMMoSaHN), a genome-scale metabolic model of an organism or community that the file does not name. It holds 6 reactions and 3 genes.

1. 4-Coumarate:CoA ligase (AMP-forming) (rxn01182_c0), EC 6.2.1.12
   ATP + CoA + 4-Coumarate -> H+ + AMP + PPi + 4-Coumaroyl-CoA  (cytosol)
   Genes: OCPOBL_00465 or OCPOBL_19090 or OCPOBL_28280
   KEGG R01616; MetaNetX MNXR94998

2. Caffeate:CoA ligase (AMP-forming) (rxn01427_c0), EC 6.2.1.12
   ATP + CoA + Caffeate -> H+ + AMP + PPi + Caffeoyl-CoA  (cytosol)
   Genes: OCPOBL_00465 or OCPOBL_19090 or OCPOBL_28280
   KEGG R01943; MetaNetX MNXR96446

3. Ferulate:CoA ligase (AMP-forming) (rxn01571_c0), EC 6.2.1.12
   ATP + CoA + Ferulate -> H+ + AMP + PPi + Feruloyl-CoA  (cytosol)
   Genes: OCPOBL_00465 or OCPOBL_19090 or OCPOBL_28280
   KEGG R02194; MetaNetX MNXR99582

4. Sinapate:CoA ligase (AMP-forming) (rxn01590_c0), EC 6.2.1.12
   ATP + CoA + Sinapate -> H+ + AMP + PPi + Sinapoyl-CoA  (cytosol)
   Genes: OCPOBL_00465 or OCPOBL_19090 or OCPOBL_28280
   KEGG R02221; MetaNetX MNXR107386

5. trans-Cinnamate:CoA ligase (AMP-forming) (rxn01613_c0), EC 6.2.1.12
   ATP + CoA + (E)-Cinnamate -> H+ + AMP + PPi + Cinnamoyl-CoA  (cytosol)
   Genes: OCPOBL_00465 or OCPOBL_19090 or OCPOBL_28280
   KEGG R02255; MetaNetX MNXR107411

6. 4-coumarate:CoA ligase (AMP-forming) (rxn04437_c0), EC 6.2.1.12
   ATP + CoA + 5-Hydroxyferulate -> AMP + PPi + 5-Hydroxyferuloyl-CoA  (cytosol)
   Genes: OCPOBL_00465 or OCPOBL_19090 or OCPOBL_28280
   KEGG R06583; MetaNetX MNXR110369